One subsystem of Path2Models BMID000000141300, a genome-scale metabolic model of Cronobacter sakazakii (strain ATCC BAA-894): 1 reaction and 2 genes.
The model assigns no subsystems; reactions are grouped by the KEGG pathway of their KEGG reaction, so a group may be only a fragment of its pathway. Arrows are two-way because the pipeline did not curate directions.

- indole + D-glyceraldehyde 3-phosphate <-> (1S,2R)-1-C-(indol-3-yl)glycerol 3-phosphate(2-) in the intracellular. (1S,2R)-1-C-(indol-3-yl)glycerol 3-phosphate D-glyceraldehyde-3-phosphate-lyase (EC 4.1.2.8, 4.2.1.20), encoded by ESA_01558 or MetaCyc_GJ80_1554_MONOMER.

Subsystem: Benzoxazinoid biosynthesis